1950536.0 (lanl/friendlyNets): Fatty Acid Degradation
Organism: Bacteroidales bacterium UBA4070
10 reactions and 3 genes.
The model file names no subsystems; reactions are grouped by the subsystem or pathway that their identifiers have in BiGG, VMH, KEGG or MetaCyc, so a group may be only a fragment of its pathway.

reaction | equation | compartment | EC | gene rule | PMID
Octanoyl-CoA:oxygen 2-oxidoreductase | FAD + Octanoyl-CoA + H+ <-> FADH2 + (2E)-Octenoyl-CoA | cytosol | 1.3.3.6, 1.3.99.-, 1.3.99.13 | MDA3822596.1 or MDA3822151.1 | -
(S)-3-Hydroxybutanoyl-CoA:NAD+ oxidoreductase | (S)-3-Hydroxybutyryl-CoA + NAD <-> Acetoacetyl-CoA + NADH + H+ | cytosol | 1.1.1.211, 1.1.1.35 | MDA3822263.1 | -
Lauroyl-CoA:(acceptor) 2,3-oxidoreductase | Lauroyl-CoA + FAD + H+ <-> (2E)-Dodecenoyl-CoA + FADH2 | cytosol | 1.3.3.6, 1.3.99.-, 1.3.99.13 | MDA3822596.1 or MDA3822151.1 | -
Decanoyl-CoA:(acceptor) 2,3-oxidoreductase | Decanoyl-CoA + FAD + H+ <-> (2E)-Decenoyl-CoA + FADH2 | cytosol | 1.3.3.6, 1.3.99.-, 1.3.99.13 | MDA3822596.1 or MDA3822151.1 | -
Glutaryl-CoA:(acceptor) 2,3-oxidoreductase (decarboxylating) | Glutaryl-CoA + FAD + H+ -> CO2 + Crotonyl-CoA + FADH2 | cytosol | 1.3.99.7 | MDA3822151.1 | -
Butanoyl-CoA:oxygen 2-oxidoreductase | Crotonyl-CoA + FADH2 -> FAD + H+ + Butyryl-CoA | cytosol | 1.3.3.6, 1.3.8.1, 1.3.99.- | MDA3822596.1 or MDA3822151.1 | -
Tetradecanoyl-CoA:(acceptor) 2,3-oxidoreductase | FAD + H+ + Myristoyl-CoA <-> (2E)-Tetradecenoyl-CoA + FADH2 | cytosol | 1.3.3.6, 1.3.99.-, 1.3.99.13 | MDA3822151.1 | -
Palmitoyl-CoA:oxygen 2-oxidoreductase | FAD + H+ + Palmitoyl-CoA <-> (2E)-Hexadecenoyl-CoA + FADH2 | cytosol | 1.3.3.6, 1.3.8.9, 1.3.99.- | MDA3822596.1 or MDA3822151.1 | -
Hexanoyl-CoA:(acceptor) 2,3-oxidoreductase | FAD + H+ + Hexanoyl-CoA <-> (2E)-Hexenoyl-CoA + FADH2 | cytosol | 1.3.3.6, 1.3.8.1, 1.3.99.- | MDA3822596.1 or MDA3822151.1 | -
Acetyl-CoA:acetyl-CoA C-acetyltransferase | 2 Acetyl-CoA -> CoA + Acetoacetyl-CoA | cytosol | 2.3.1.9 | - | -

Genes: MDA3822596.1, MDA3822151.1, MDA3822263.1